# Cardiolipin Biosynthesis CL(15:0/i-21:0/i-24:0/25:0) (SMP0205630)

Organism: Homo sapiens
Category: Metabolic

## Summary
Cardiolipin (CL) is an important component of the inner mitochondrial membrane where it constitutes about 20% of the total lipid composition. It is essential for the optimal function of numerous enzymes that are involved in mitochondrial energy metabolism (Wikipedia). Cardiolipin biosynthesis occurs mainly in the mitochondria, but there also exists an alternative synthesis route for CDP-diacylglycerol that takes place in the endoplasmic reticulum. This second route may supplement this pathway. All membrane-localized enzymes are coloured dark green in the image. First, dihydroxyacetone phosphate (or glycerone phosphate) from glycolysis is used by the cytosolic enzyme glycerol-3-phosphate dehydrogenase [NAD(+)] to synthesize sn-glycerol 3-phosphate. Second, the mitochondrial outer membrane enzyme glycerol-3-phosphate acyltransferase esterifies an acyl-group to the sn-1 position of sn-glycerol 3-phosphate to form 1-acyl-sn-glycerol 3-phosphate (lysophosphatidic acid or LPA). Third, the enzyme 1-acyl-sn-glycerol-3-phosphate acyltransferase converts LPA into phosphatidic acid (PA or 1,2-diacyl-sn-glycerol 3-phosphate) by esterifying an acyl-group to the sn-2 position of the glycerol backbone. PA is then transferred to the inner mitochondrial membrane to continue cardiolipin synthesis. Fourth, magnesium-dependent phosphatidate cytidylyltransferase catalyzes the conversion of PA into CDP-diacylglycerol. Fifth, CDP-diacylglycerol--glycerol-3-phosphate 3-phosphatidyltransferase synthesizes phosphatidylglycerophosphate (PGP). Sixth, phosphatidylglycerophosphatase and protein-tyrosine phosphatase dephosphorylates PGP to form phosphatidylglycerol (PG). Last, cardiolipin synthase catalyzes the synthesis of cardiolipin by transferring a phosphatidyl group from a second CDP-diacylglycerol to PG. It requires a divalent metal cation cofactor.

## References
PMID 16678169, PMID 21173190, PMID 22409430, PMID 18238778, PMID 24549054, PMID 7772607, PMID 14702039, PMID 17974005